KBase model GCF_000723465.1: Exchange and demand reactions
Organism: Ruminococcus bicirculans (ex Wegman et al. 2014)
75 reactions.

Boundary reactions, extracellular space, leaves the system: CO2; Gly-Gln; Gly-Tyr; Gly-Phe; Riboflavin; ARSENOBETAINE; N2; ala-L-asp-L; BET; Gly-Cys; Gly-Leu; ala-L-glu-L; Salicin; Sorbitol; Dulcose; L-Isoleucine; D-Mannose; Hg2+; gly-glu-L; D-Mannitol; Sucrose; met-L-ala-L; Maltose; gly-asn-L; HYXN; Ala-His; Uracil; Ursin; Xylose; Gly-Met; L-Leucine; Cys-Gly; Spermidine; Formate; ala-L-Thr-L; H2S2O3; BIOT; Ala-Gln; L-Valine; Cd2+; LACT; L-alanylglycine; Ala-Leu; chromate; gly-pro-L; L-Glutamate; GLUM; gly-asp-L; Putrescine; Pb; N-Acetyl-D-glucosamine; L-Arabinose; L-Proline; TRHL; D-Fructose.
Boundary reactions, extracellular space, both ways: Fe2+; Co2+; Mg; Cl-; Mn2+; Zn2+; fe3; D-Glucose; NH3; Na+; Phosphate; Ca2+; K+; O2; H+; H2O; Cu2+; Sulfate.
Boundary reactions, cytosol, leaves the system: glycogen(n-1); Biomass.